Cardiolipin Biosynthesis CL(10:0/18:0/18:1(11Z)/24:0) (SMP0004840, PW005638)

Organism: Saccharomyces cerevisiae
Category: Metabolite Pathway / Metabolic

Summary:
The biosynthesis of cardiolipin (CL) begins in the endoplasmic reticulum. Glycerone phosphate interacts with an NADPH resulting in the release of NADP and glycerol 3-phosphate. Glycerol 3-phosphate reacts with glycerol-3-phosphate O-acyltransferase resulting in the release of 1-acyl-sn-glycerol 3-phosphate (lysophosphatidic acid or LysoPA). The resulting compound reacts with an acyl-CoA via lysophosphatidate acyltransferase, resulting in the release of a phosphatidic acid (PA or 1,2-diacyl-sn-glycerol 3-phosphate). Phosphatidic acid is transported to the mitochondrial outer membrane. Once in, it gets transported into the mitochondrial inner membrane. The phosphatidic acid reacts with cytidine triphosphate through a phosphatidate cytidyltransferase resulting in the release of a CDP-diacylglycerol (CDP-DG). The resulting compound reacts with a glycerol 3-phosphate through a CDP-diacylglycerol-glycerol-3-phosphate 3-phosphatidyltransferase resulting in the release of cytidine monophosphate and phosphatidylglycerophosphate (PGP). PGP reacts with phosphatidylglycerophosphatase GEP4 resulting in the release of phosphatidylglycerol (PG). PG reacts with a CDP-DG through a cardiolipin synthase resulting in the release of CL and cytidine monophosphate. Cardiolipin remodelling begins with the removal of an acyl chain to form 1-monolysocardiolipin (1-MLCL) via the lipase Cld1p. This is followed by the enzyme Taz1p transferring an acyl chain from a phospholipid (e.g. phosphatidylcholine) to reform cardiolipin.

Reactions:
1. Hydrogen Ion + Glycerone phosphate + NADPH => NADP + Glycerol 3-phosphate
2. (2E)-Hexadecenoyl-CoA + Glycerol 3-phosphate => Coenzyme A + 1-palmitoylglycerol 3-phosphate; catalyst: Glycerol-3-phosphate O-acyltransferase (GPT2, SCT1)
3. Palmityl-CoA + 1-palmitoylglycerol 3-phosphate => Coenzyme A + PA(10:0/18:0); catalyst: oleoyl-CoA: lysophosphatidate acyltransferase (LOA1, ALE1, TGL4, SLC1, TGL5)
4. Transport: PA(10:0/18:0) [Mitochondrial Outer Membrane] => PA(10:0/18:0) [Inner Membrane]; transporter: Ups1/Mdm35p heterodimer (UPS1, MDM35)
5. Transport: PA(10:0/18:0) [Endoplasmic Reticulum] => PA(10:0/18:0) [Mitochondrial Outer Membrane]; transporter: ERMES COMPLEX (MMM1, MDM12, MDM10, MDM34)
6. Cytidine triphosphate + Hydrogen Ion + PA(10:0/18:0) => CDP-DG(10:0/18:0) + Pyrophosphate; catalyst: Phosphatidate cytidylyltransferase (CDS1, TAM41); EC 2.7.7.41
7. CDP-DG(10:0/18:0) + Glycerol 3-phosphate => Cytidine monophosphate + PGP(16:0/16:0) + Hydrogen Ion; catalyst: CDP-diacylglycerol--glycerol-3-phosphate 3-phosphatidyltransferase (PGS1); EC 2.7.8.5
8. Water + PGP(16:0/16:0) => PG(16:0/16:0) + Phosphate; catalyst: Phosphatidylglycerophosphatase GEP4, mitochondrial (GEP4); EC 3.1.3.27
9. CDP-DG(18:1(11Z)/24:0) + PG(16:0/16:0) => Cytidine monophosphate + Hydrogen Ion + CL(10:0/18:0/18:1(11Z)/24:0); catalyst: Cardiolipin synthase (CMP-forming) (CRD1); EC 2.7.8.41
10. CL(10:0/18:0/18:1(11Z)/24:0) => CL(10:0/18:0/18:1(11Z)/24:0) (the change is not specified)
11. CL(10:0/18:0/18:1(11Z)/24:0) => 1-MLCL(0:0/16:0/16:0/16:0); catalyst: lipase Cldp1 (CENPK1137D_3078)
12. 1-MLCL(0:0/16:0/16:0/16:0) => 2-MLCL(16:0/16:0/16:0/0:0)
13. 2-MLCL(16:0/16:0/16:0/0:0) => 2-MLCL(16:0/16:0/16:0/0:0) (the change is not specified)
14. 2-MLCL(16:0/16:0/16:0/0:0) => CL(10:0/18:0/18:1(11Z)/24:0); catalyst: transacylase Taz1p (CENPK1137D_1833)

Proteins:
Glycerol-3-phosphate O-acyltransferase 2 (GPT2, P36148); Glycerol-3-phosphate O-acyltransferase 1 (SCT1, P32784); acyl-CoA:lyso-phospholipid acyltransferase (ALE1, Q08548); Probable 1-acyl-sn-glycerol-3-phosphate acyltransferase (SLC1, P33333); Lipase 4 (TGL4, P36165); Lysophosphatidic acid:oleoyl-CoA acyltransferase 1 (LOA1, Q06508); Lipase 5 (TGL5, Q12043); CDP-diacylglycerol--glycerol-3-phosphate 3-phosphatidyltransferase (PGS1, P25578); Phosphatidate cytidylyltransferase, mitochondrial (TAM41, P53230); Phosphatidylglycerophosphatase GEP4, mitochondrial (GEP4, P38812); Protein UPS1, mitochondrial (UPS1, Q05776); Mitochondrial distribution and morphology protein 34 (MDM34, P53083); Phosphatidate cytidylyltransferase (CDS1, P38221); Mitochondrial distribution and morphology protein 35 (MDM35, O60200); Maintenance of mitochondrial morphology protein 1 (MMM1, P41800); Mitochondrial distribution and morphology protein 10 (MDM10, P18409); Mitochondrial distribution and morphology protein 12 (MDM12, Q92328); Cardiolipin synthase (CMP-forming) (CRD1, Q07560); lipase Cldp1 (CENPK1137D_3078, N1P9W4); transacylase Taz1p (CENPK1137D_1833, N1NWI7)

Metabolites:
(2E)-Hexadecenoyl-CoA; 1-MLCL(0:0/16:0/16:0/16:0); 1-palmitoylglycerol 3-phosphate; 2-MLCL(16:0/16:0/16:0/0:0); CDP-DG(10:0/18:0); CDP-DG(18:1(11Z)/24:0); CL(10:0/18:0/18:1(11Z)/24:0); Coenzyme A; Cytidine monophosphate; Cytidine triphosphate; Glycerol 3-phosphate; Glycerone phosphate; Hydrogen Ion; NADP; NADPH; PA(10:0/18:0); PG(16:0/16:0); PGP(16:0/16:0); Palmityl-CoA; Phosphate; Pyrophosphate; Water

References:
PMID 8196651, PMID 7961476, PMID 15210723, PMID 7476212, PMID 8789261, PMID 9169874, PMID 11544256, PMID 8196765, PMID 24374639, PMID 7608137, PMID 1332308, PMID 8972579, PMID 8203164